One subsystem of AGORA 1.03 Lactobacillus fermentum ATCC 14931, a genome-scale metabolic model of Lactobacillus fermentum ATCC 14931: 5 reactions and 4 genes.

reaction | equation | compartment | EC | gene rule | PMID
4-(cytidine 5-diphospho)-2-C-methyl-D-erythritol kinase | 4-(cytidine 5-diphospho)-2-C-methyl-D-erythritol + ATP → 2-phospho-4-(cytidine 5-diphospho)-2-C-methyl-D-erythritol + ADP + H+ | cytosol | 2.7.1.148 | 525325.3.peg.1521 | -
1-deoxy-D-xylulose 5-phosphate synthase | Glyceraldehyde 3-phosphate + H+ + pyruvate → CO2 + 1-deoxy-D-xylulose 5-phosphate | cytosol | 2.2.1.7 | 525325.3.peg.1001 or 525325.3.peg.288 | -
geranylgeranyltranstransferase | 2-trans,6-trans,10-trans-geranylgeranyl diphosphate(3-) + Isopentenyl diphosphate → all-trans-Pentaprenyl diphosphate + Diphosphate | cytosol | 2.5.1.81 | 525325.3.peg.1249 | -
trans-pentaprenyltranstransferase | Isopentenyl diphosphate + all-trans-Pentaprenyl diphosphate → all-trans-Hexaprenyl diphosphate + Diphosphate | cytosol | 2.5.1.- | 525325.3.peg.1249 | -
trans-hexaprenyltranstransferase | all-trans-Hexaprenyl diphosphate + Isopentenyl diphosphate → all-trans-Heptaprenyl diphosphate + Diphosphate | cytosol | 2.5.1.- | 525325.3.peg.1249 | -

Genes: 525325.3.peg.1521, 525325.3.peg.1001, 525325.3.peg.288, 525325.3.peg.1249

Subsystem: Terpenoid backbone biosynthesis